One subsystem of AGORA 1.03 Staphylococcus pasteuri SP1, a genome-scale metabolic model of Staphylococcus pasteuri SP1: 24 reactions and 15 genes.

reaction | equation | compartment | EC | gene rule | PMID
Carbamoyl-Phosphate Synthase (Glutamine-Hydrolysing) | 2 ATP + L-glutamine + H2O + Bicarbonate -> 2 ADP + Carbamoyl phosphate + L-glutamate(1-) + 2 H+ + phosphate | cytosol | 6.3.5.5 | g.208650.CDS.396 | -
aspartate carbamoyltransferase | L-aspartate(1-) + Carbamoyl phosphate -> N-Carbamoyl-L-aspartate + H+ + phosphate | cytosol | 2.1.3.2 | g.208650.CDS.2285 | -
Dihydroorotase | (S)-dihydroorotate + H2O <-> N-Carbamoyl-L-aspartate + H+ | cytosol | 3.5.2.3 | g.208650.CDS.2349 or g.208650.CDS.52 | -
CTP Synthase (Glutamine) | ATP + L-glutamine + H2O + UTP -> ADP + CTP + L-glutamate(1-) + 2 H+ + phosphate | cytosol | 6.3.4.2 | g.208650.CDS.396 or g.208650.CDS.2448 | -
dihydoorotic acid dehydrogenase (quinone8) | (S)-dihydroorotate + Ubiquinone-8 -> Orotate + Ubiquinol-8 | cytosol | - | g.208650.CDS.1835 | -
Orotidine-5-phosphate pyrophosphate phosphoribosyltransferase | Orotate + 5-Phospho-alpha-D-ribose 1-diphosphate -> Orotidine 5-phosphate + Diphosphate | cytosol | - | g.208650.CDS.2096 or g.208650.CDS.2115 | -
Orotidine-5-Phosphate Decarboxylase | H+ + Orotidine 5-phosphate -> CO2 + UMP | cytosol | 4.1.1.23 | g.208650.CDS.2026 | -
dihydroorotic acid (menaquinone-8) | (S)-dihydroorotate + Menaquinone 8 -> Menaquinol 8 + Orotate | cytosol | - | g.208650.CDS.1835 | -
thymidine kinase GTPThymidine | GTP + Thymidine -> dTMP + GDP + H+ | cytosol | - | - | -
Uridine Kinase (ATP:Uridine) | ATP + Uridine -> ADP + H+ + UMP | cytosol | 2.7.1.213, 2.7.1.48 | g.208650.CDS.97 | -
cytidine kinase (dCTP:Cytidine) | Cytidine + dCTP -> CMP + dCDP + H+ | cytosol | - | g.208650.CDS.97 | -
cytidine kinase (dUTP:Cytidine) | Cytidine + dUTP -> CMP + dUDP + H+ | cytosol | - | g.208650.CDS.97 | -
cytidine kinase (dATP:Cytidine) | Cytidine + dATP -> CMP + dADP + H+ | cytosol | - | g.208650.CDS.97 | -
cytidine kinase (dGTP:Cytidine) | Cytidine + dGTP -> CMP + dGDP + H+ | cytosol | - | g.208650.CDS.97 | -
cytidine kinase (dTTP:Cytidine) | Cytidine + dTTP -> CMP + dTDP + H+ | cytosol | - | g.208650.CDS.97 | -
uridine kinase (GTP:Uridine) | GTP + Uridine -> GDP + H+ + UMP | cytosol | 2.7.1.48 | g.208650.CDS.97 | -
Urik3 | ITP(3-) + Uridine -> H+ + IDP(3-) + UMP | cytosol | 2.7.1.48 | g.208650.CDS.97 | -
uridine kinase (UTP:Uridine) | Uridine + UTP -> H+ + UDP + UMP | cytosol | - | g.208650.CDS.97 | -
uridine kinase (dCTP:Uridine) | dCTP + Uridine -> dCDP + H+ + UMP | cytosol | - | g.208650.CDS.97 | -
uridine kinase (dUTP:Uridine) | dUTP + Uridine -> dUDP + H+ + UMP | cytosol | - | g.208650.CDS.97 | -
uridine kinase (dATP:Uridine) | dATP + Uridine -> dADP + H+ + UMP | cytosol | - | g.208650.CDS.97 | -
uridine kinase (dGTP:Uridine) | dGTP + Uridine -> dGDP + H+ + UMP | cytosol | - | g.208650.CDS.97 | -
uridine kinase (dTTP:Uridine) | dTTP + Uridine -> dTDP + H+ + UMP | cytosol | - | g.208650.CDS.97 | -
yUMP synthetase | alpha-D-Ribose 5-phosphate + uracil <-> H2O + Pseudouridine 5-phosphate | cytosol | - | (g.208650.CDS.2279 and g.208650.CDS.11) or (unknown gene and g.208650.CDS.171 and unknown gene and g.208650.CDS.2166 and g.208650.CDS.442 and unknown gene) | -

Genes: g.208650.CDS.2285, g.208650.CDS.396, g.208650.CDS.2448, g.208650.CDS.1835, g.208650.CDS.2349, g.208650.CDS.52, g.208650.CDS.2026, g.208650.CDS.2096, g.208650.CDS.2115, g.208650.CDS.97, g.208650.CDS.2279, g.208650.CDS.11, g.208650.CDS.171, g.208650.CDS.2166, g.208650.CDS.442

Subsystem: Pyrimidine synthesis